Cysteine and methionine metabolism in Shewanella sp.
Subsystem of Shewanella_sp__A9_bc55__testmultiplegenomes_RAST_fbamodel_SEED_model (TheMEMOLab/SalmonMicrobialGenomeAtlas_SMGA), a genome-scale metabolic model of Shewanella sp.. It holds 20 reactions and 23 genes.
The model file names no subsystems; reactions are grouped by the subsystem or pathway that their identifiers have in BiGG, VMH, KEGG or MetaCyc, so a group may be only a fragment of its pathway.

1. acetyl CoA L serine O acetyltransferase (rxn00423_c0), EC 2.3.1.30
   Acetyl-CoA + L-Serine → CoA + O-Acetyl-L-serine  (cytosol_0)
   Genes: Shewanella_sp._A9_bc55__testmultiplegenomes.RAST.CDS.4734 or Shewanella_sp._A9_bc55__testmultiplegenomes.RAST.CDS.4619 or Shewanella_sp._A9_bc55__testmultiplegenomes.RAST.CDS.4613

2. O3 acetyl L serine hydrogen sulfide 2 amino 2 carboxyethyltransferase (rxn00649_c0), EC 2.5.1.47, 2.5.1.65
   H2S + O-Acetyl-L-serine → Acetate + L-Cysteine  (cytosol_0)
   Genes: Shewanella_sp._A9_bc55__testmultiplegenomes.RAST.CDS.210

3. O-Acetyl-L-homoserine succinate-lyase (adding cysteine) (rxn02302_c0), EC 2.5.1.48
   L-Cysteine + O-Acetyl-L-homoserine ⇌ Acetate + H+ + Cystathionine  (cytosol_0)
   Genes: Shewanella_sp._A9_bc55__testmultiplegenomes.RAST.CDS.3560

4. RXN-721 (rxn28338_c0)
   L-Cysteine + O-Acetyl-L-homoserine ⇌ Acetate + H+ + (2R)-2-azaniumyl-4-{[(2R)-2-azaniumyl-2-carboxylatoethyl]sulfanyl}butanoate  (cytosol_0)
   Genes: Shewanella_sp._A9_bc55__testmultiplegenomes.RAST.CDS.3560

5. O Succinyl L homoserine succinate lyase adding cysteine (rxn15395_c0), EC 2.5.1.48, 4.2.99.9
   L-Cysteine + O-Succinyl-L-homoserine ⇌ Succinate + H+ + (2R)-2-azaniumyl-4-{[(2R)-2-azaniumyl-2-carboxylatoethyl]sulfanyl}butanoate  (cytosol_0)
   Genes: Shewanella_sp._A9_bc55__testmultiplegenomes.RAST.CDS.3560 or Shewanella_sp._A9_bc55__testmultiplegenomes.RAST.CDS.3655

6. L-Cysteine:2-oxoglutarate aminotransferase (rxn00647_c0), EC 2.6.1.1, 2.6.1.3
   2-Oxoglutarate + L-Cysteine ⇌ L-Glutamate + Mercaptopyruvate  (cytosol_0)
   Genes: Shewanella_sp._A9_bc55__testmultiplegenomes.RAST.CDS.559 or Shewanella_sp._A9_bc55__testmultiplegenomes.RAST.CDS.721 or Shewanella_sp._A9_bc55__testmultiplegenomes.RAST.CDS.720

7. S-Adenosyl-L-homocysteine homocysteinylribohydrolase (rxn00143_c0), EC 3.2.2.9
   H2O + S-Adenosyl-homocysteine ⇌ Adenine + S-Ribosylhomocysteine  (cytosol_0)
   Genes: Shewanella_sp._A9_bc55__testmultiplegenomes.RAST.CDS.4117

8. Methylthioadenosine methylthioribohydrolase (rxn01021_c0), EC 3.2.2.16, 3.2.2.9
   H2O + 5-Methylthioadenosine ⇌ Adenine + 5-Methylthio-D-ribose  (cytosol_0)
   Genes: Shewanella_sp._A9_bc55__testmultiplegenomes.RAST.CDS.4117 and Shewanella_sp._A9_bc55__testmultiplegenomes.RAST.CDS.4117

9. O acetyl L homoserine hydrogen sulfide S 3 amino 3 carboxypropyltransferase (rxn00952_c0), EC 2.5.1.49, 4.2.99.10
   H2S + O-Acetyl-L-homoserine → Acetate + Homocysteine  (cytosol_0)
   Genes: Shewanella_sp._A9_bc55__testmultiplegenomes.RAST.CDS.3655

10. 5 Methyltetrahydropteroyltri L glutamate L homocysteine S methyltransferase (rxn03052_c0), EC 2.1.1.14
   Homocysteine + 5-Methyltetrahydropteroyltri-L-glutamate ⇌ L-Methionine + Tetrahydropteroyltri-L-glutamate  (cytosol_0)
   Genes: Shewanella_sp._A9_bc55__testmultiplegenomes.RAST.CDS.4070

11. ATP L methionine S adenosyltransferase (rxn00126_c0), EC 2.5.1.6
   H2O + ATP + L-Methionine → Phosphate + PPi + S-Adenosyl-L-methionine + H+  (cytosol_0)
   Genes: Shewanella_sp._A9_bc55__testmultiplegenomes.RAST.CDS.3767

12. S adenosyl L methionine carboxy lyase 5 deoxy 5 adenosyl3 aminopropylmethylsulfonium forming (rxn00127_c0), EC 4.1.1.50
   S-Adenosyl-L-methionine + H+ → CO2 + S-Adenosylmethioninamine  (cytosol_0)
   Genes: Shewanella_sp._A9_bc55__testmultiplegenomes.RAST.CDS.1015

13. S-Adenosylmethioninamine:putrescine 3-aminopropyltransferase (rxn01406_c0), EC 2.5.1.16
   Putrescine + S-Adenosylmethioninamine → H+ + 5-Methylthioadenosine + Spermidine  (cytosol_0)
   Genes: Shewanella_sp._A9_bc55__testmultiplegenomes.RAST.CDS.1982 or Shewanella_sp._A9_bc55__testmultiplegenomes.RAST.CDS.1265 or (Shewanella_sp._A9_bc55__testmultiplegenomes.RAST.CDS.2426 or Shewanella_sp._A9_bc55__testmultiplegenomes.RAST.CDS.1402)

14. L-methionine:oxidized-thioredoxin S-oxidoreductase (rxn06077_c0), EC 1.8.4.13, 1.8.4.14
   H2O + L-Methionine + trdox ⇌ L-Methionine S-oxide + trdrd  (cytosol_0)
   Genes: (Shewanella_sp._A9_bc55__testmultiplegenomes.RAST.CDS.1050 or Shewanella_sp._A9_bc55__testmultiplegenomes.RAST.CDS.537) or Shewanella_sp._A9_bc55__testmultiplegenomes.RAST.CDS.415

15. O acetyl L homoserine acetate lyase L homocysteine forming (rxn06078_c0)
   H2S2O3 + O-Acetyl-L-homoserine + trdrd → Acetate + H+ + Sulfite + Homocysteine + trdox  (cytosol_0)
   Genes: Shewanella_sp._A9_bc55__testmultiplegenomes.RAST.CDS.3655

16. 5-Methyltetrahydrofolate:L-homocysteine S-methyltransferase (rxn00693_c0), EC 2.1.1.13
   Homocysteine + 5-Methyltetrahydrofolate ⇌ L-Methionine + Tetrahydrofolate  (cytosol_0)
   Genes: Shewanella_sp._A9_bc55__testmultiplegenomes.RAST.CDS.1822

17. L methionine methanethiol lyase deaminating2 oxobutanoate forming (rxn00456_c0), EC 4.4.1.11
   H2O + L-Methionine ⇌ NH3 + 2-Oxobutyrate + MTTL  (cytosol_0)
   Genes: Shewanella_sp._A9_bc55__testmultiplegenomes.RAST.CDS.1230

18. Succinyl-CoA:L-homoserine O-succinyltransferase (rxn01304_c0), EC 2.3.1.46
   Succinyl-CoA + L-Homoserine → CoA + O-Succinyl-L-homoserine  (cytosol_0)
   Genes: Shewanella_sp._A9_bc55__testmultiplegenomes.RAST.CDS.1363

19. O4 succinyl L homoserine hydrogen sulfide S 3 amino 3 carboxypropyltransferase (rxn05957_c0), EC 2.5.1.-, 2.5.1.48
   H2S + O-Succinyl-L-homoserine → Succinate + Homocysteine  (cytosol_0)
   Genes: Shewanella_sp._A9_bc55__testmultiplegenomes.RAST.CDS.3560 or Shewanella_sp._A9_bc55__testmultiplegenomes.RAST.CDS.3655

20. O Succinyl L homoserine succinate lyase deaminating 2 oxobutanoate forming (rxn00740_c0), EC 2.5.1.48, 4.3.1.-
   H2O + O-Succinyl-L-homoserine → NH3 + Succinate + H+ + 2-Oxobutyrate  (cytosol_0)
   Genes: Shewanella_sp._A9_bc55__testmultiplegenomes.RAST.CDS.3560

Genes: Shewanella_sp._A9_bc55__testmultiplegenomes.RAST.CDS.4734, Shewanella_sp._A9_bc55__testmultiplegenomes.RAST.CDS.4619, Shewanella_sp._A9_bc55__testmultiplegenomes.RAST.CDS.4613, Shewanella_sp._A9_bc55__testmultiplegenomes.RAST.CDS.4117, Shewanella_sp._A9_bc55__testmultiplegenomes.RAST.CDS.210, Shewanella_sp._A9_bc55__testmultiplegenomes.RAST.CDS.3560, Shewanella_sp._A9_bc55__testmultiplegenomes.RAST.CDS.3655, Shewanella_sp._A9_bc55__testmultiplegenomes.RAST.CDS.4070, Shewanella_sp._A9_bc55__testmultiplegenomes.RAST.CDS.3767, Shewanella_sp._A9_bc55__testmultiplegenomes.RAST.CDS.559, Shewanella_sp._A9_bc55__testmultiplegenomes.RAST.CDS.721, Shewanella_sp._A9_bc55__testmultiplegenomes.RAST.CDS.720, Shewanella_sp._A9_bc55__testmultiplegenomes.RAST.CDS.1050, Shewanella_sp._A9_bc55__testmultiplegenomes.RAST.CDS.537, Shewanella_sp._A9_bc55__testmultiplegenomes.RAST.CDS.415, Shewanella_sp._A9_bc55__testmultiplegenomes.RAST.CDS.1230, Shewanella_sp._A9_bc55__testmultiplegenomes.RAST.CDS.1822, Shewanella_sp._A9_bc55__testmultiplegenomes.RAST.CDS.1982, Shewanella_sp._A9_bc55__testmultiplegenomes.RAST.CDS.1265, Shewanella_sp._A9_bc55__testmultiplegenomes.RAST.CDS.2426, Shewanella_sp._A9_bc55__testmultiplegenomes.RAST.CDS.1402, Shewanella_sp._A9_bc55__testmultiplegenomes.RAST.CDS.1363, Shewanella_sp._A9_bc55__testmultiplegenomes.RAST.CDS.1015